AGORA2 Bacillus pumilus TUAT1: Peptide metabolism
Organism: Bacillus pumilus TUAT1
18 reactions and 4 genes.

- L-alanyl-L-aspartate + H2O <-> L-alanine + L-aspartate in the cytosol. Hydrolysis of L-alanyl-L-aspartate (EC 3.4.11.23), encoded by (Bacillus_pumilus_TUAT1__.RAST.CDS.141 or Bacillus_pumilus_TUAT1__.RAST.CDS.749) or Bacillus_pumilus_TUAT1__.RAST.CDS.3021 or Bacillus_pumilus_TUAT1__.RAST.CDS.2253.
- L-alanyl-L-glutamine + H2O <-> L-alanine + L-glutamine in the cytosol. Hydrolysis of L-alanyl-L-glutamine (EC 3.4.11.23), encoded by (Bacillus_pumilus_TUAT1__.RAST.CDS.141 or Bacillus_pumilus_TUAT1__.RAST.CDS.749) or Bacillus_pumilus_TUAT1__.RAST.CDS.3021 or Bacillus_pumilus_TUAT1__.RAST.CDS.2253.
- L-alanyl-L-glutamate + H2O <-> L-alanine + L-glutamate in the cytosol. Hydrolysis of L-alanyl-L-glutamate (EC 3.4.11.23), encoded by (Bacillus_pumilus_TUAT1__.RAST.CDS.749 or Bacillus_pumilus_TUAT1__.RAST.CDS.141) or Bacillus_pumilus_TUAT1__.RAST.CDS.3021 or Bacillus_pumilus_TUAT1__.RAST.CDS.2253.
- L-alanylglycine + H2O <-> L-alanine + Glycine in the cytosol. Hydrolysis of L-alanylglycine (EC 3.4.11.23), encoded by (Bacillus_pumilus_TUAT1__.RAST.CDS.749 or Bacillus_pumilus_TUAT1__.RAST.CDS.141) or Bacillus_pumilus_TUAT1__.RAST.CDS.3021 or Bacillus_pumilus_TUAT1__.RAST.CDS.2253.
- L-alanyl-L-histidine + H2O <-> L-alanine + L-histidine in the cytosol. Hydrolysis of L-alanyl-L-histidine (EC 3.4.11.23), encoded by (Bacillus_pumilus_TUAT1__.RAST.CDS.749 or Bacillus_pumilus_TUAT1__.RAST.CDS.141) or Bacillus_pumilus_TUAT1__.RAST.CDS.3021 or Bacillus_pumilus_TUAT1__.RAST.CDS.2253.
- L-alanyl-L-leucine + H2O <-> L-alanine + L-leucine in the cytosol. Hydrolysis of L-alanyl-L-leucine (EC 3.4.11.23), encoded by (Bacillus_pumilus_TUAT1__.RAST.CDS.141 or Bacillus_pumilus_TUAT1__.RAST.CDS.749) or Bacillus_pumilus_TUAT1__.RAST.CDS.3021 or Bacillus_pumilus_TUAT1__.RAST.CDS.2253.
- L-alanyl-L-threonine + H2O <-> L-alanine + L-threonine in the cytosol. Hydrolysis of L-alanyl-L-threonine (EC 3.4.11.23), encoded by (Bacillus_pumilus_TUAT1__.RAST.CDS.141 or Bacillus_pumilus_TUAT1__.RAST.CDS.749) or Bacillus_pumilus_TUAT1__.RAST.CDS.3021 or Bacillus_pumilus_TUAT1__.RAST.CDS.2253.
- H2O + L-methionyl-L-alanine <-> L-alanine + L-methionine in the cytosol. Hydrolysis of L-methionyl-L-alanine (EC 3.4.11.23), encoded by (Bacillus_pumilus_TUAT1__.RAST.CDS.141 or Bacillus_pumilus_TUAT1__.RAST.CDS.749) or Bacillus_pumilus_TUAT1__.RAST.CDS.3021 or Bacillus_pumilus_TUAT1__.RAST.CDS.2253.
- Glycyl-L-methionine + H2O <-> Glycine + L-methionine in the cytosol. Hydrolysis of Glycyl-L-methionine (EC 3.4.11.23), encoded by (Bacillus_pumilus_TUAT1__.RAST.CDS.749 or Bacillus_pumilus_TUAT1__.RAST.CDS.141) or Bacillus_pumilus_TUAT1__.RAST.CDS.3021 or Bacillus_pumilus_TUAT1__.RAST.CDS.2253.
- Glycyl-L-asparagine + H2O <-> L-asparagine + Glycine in the cytosol. Hydrolysis of Glycyl-L-asparagine (EC 3.4.11.23), encoded by (Bacillus_pumilus_TUAT1__.RAST.CDS.749 or Bacillus_pumilus_TUAT1__.RAST.CDS.141) or Bacillus_pumilus_TUAT1__.RAST.CDS.3021 or Bacillus_pumilus_TUAT1__.RAST.CDS.2253.
- Glycyl-L-aspartate + H2O <-> L-aspartate + Glycine in the cytosol. Hydrolysis of Glycyl-L-aspartate (EC 3.4.11.23), encoded by (Bacillus_pumilus_TUAT1__.RAST.CDS.141 or Bacillus_pumilus_TUAT1__.RAST.CDS.749) or Bacillus_pumilus_TUAT1__.RAST.CDS.3021 or Bacillus_pumilus_TUAT1__.RAST.CDS.2253.
- Glycyl-L-glutamine + H2O <-> L-glutamine + Glycine in the cytosol. Hydrolysis of Glycyl-L-glutamine (EC 3.4.11.23), encoded by (Bacillus_pumilus_TUAT1__.RAST.CDS.141 or Bacillus_pumilus_TUAT1__.RAST.CDS.749) or Bacillus_pumilus_TUAT1__.RAST.CDS.3021 or Bacillus_pumilus_TUAT1__.RAST.CDS.2253.
- Glycyl-L-glutamate + H2O <-> L-glutamate + Glycine in the cytosol. Hydrolysis of Glycyl-L-glutamate (EC 3.4.11.23), encoded by (Bacillus_pumilus_TUAT1__.RAST.CDS.141 or Bacillus_pumilus_TUAT1__.RAST.CDS.749) or Bacillus_pumilus_TUAT1__.RAST.CDS.3021 or Bacillus_pumilus_TUAT1__.RAST.CDS.2253.
- Glycylleucine + H2O <-> Glycine + L-leucine in the cytosol. Hydrolysis of Glycylleucine (EC 3.4.11.2), encoded by (Bacillus_pumilus_TUAT1__.RAST.CDS.749 or Bacillus_pumilus_TUAT1__.RAST.CDS.141) or Bacillus_pumilus_TUAT1__.RAST.CDS.3021 or Bacillus_pumilus_TUAT1__.RAST.CDS.2253.
- Glycylphenylalanine + H2O <-> Glycine + L-phenylalanine in the cytosol. Hydrolysis of Glycylphenylalanine (EC 3.4.11.2), encoded by (Bacillus_pumilus_TUAT1__.RAST.CDS.749 or Bacillus_pumilus_TUAT1__.RAST.CDS.141) or Bacillus_pumilus_TUAT1__.RAST.CDS.3021 or Bacillus_pumilus_TUAT1__.RAST.CDS.2253.
- Glycylproline + H2O <-> Glycine + L-proline in the cytosol. Hydrolysis of Prolylglycine (EC 3.4.13.18), encoded by (Bacillus_pumilus_TUAT1__.RAST.CDS.141 or Bacillus_pumilus_TUAT1__.RAST.CDS.749) or Bacillus_pumilus_TUAT1__.RAST.CDS.3021 or Bacillus_pumilus_TUAT1__.RAST.CDS.2253.
- Glycyl-L-tyrosine + H2O <-> Glycine + L-tyrosine in the cytosol. Hydrolysis of Glycyl-L-tyrosine (EC 3.4.11.23), encoded by (Bacillus_pumilus_TUAT1__.RAST.CDS.141 or Bacillus_pumilus_TUAT1__.RAST.CDS.749) or Bacillus_pumilus_TUAT1__.RAST.CDS.3021 or Bacillus_pumilus_TUAT1__.RAST.CDS.2253.
- Gly-Cys + H2O -> L-cysteine + Glycine in the cytosol. Gly-Cys aminopeptidase, encoded by (Bacillus_pumilus_TUAT1__.RAST.CDS.141 or Bacillus_pumilus_TUAT1__.RAST.CDS.749) or Bacillus_pumilus_TUAT1__.RAST.CDS.3021 or Bacillus_pumilus_TUAT1__.RAST.CDS.2253.

Genes: Bacillus_pumilus_TUAT1__.RAST.CDS.141, Bacillus_pumilus_TUAT1__.RAST.CDS.749, Bacillus_pumilus_TUAT1__.RAST.CDS.3021, Bacillus_pumilus_TUAT1__.RAST.CDS.2253